Degradation of aromatic compounds - Stigmatella aurantiaca
KEGG pathway sur01220
Organism: Stigmatella aurantiaca (Prokaryotes > Bacteria > Myxococcota > Stigmatella)
Derived from the reference map by orthology, which does not show that the pathway is active here.
Class: Pathway map

Microorganisms are known to be capable of degrading diverse chemical substances including man-made chemicals in the environment that are mostly aromatic compounds. This diagram illustrates combination patterns of reaction modules for biodegradation of aromatic compounds, consisting of three main types of ring dihydroxylation modules, followed by meta- or ortho-cleavage modules, together with an optional preprocessing module for converting methyl group to carboxyl group on the aromatic ring.

Reactions
  2-Hydroxymuconate semialdehyde => 2-Hydroxymuconate. 2-Hydroxymuconate semialdehyde + NAD+ + H2O <=> 2-Hydroxymuconate + NADH + H+ (R02762, EC 1.2.1.85). Catalysed by aminomuconate-semialdehyde/2-hydroxymuconate-6-semialdehyde dehydrogenase: STAUR_2723.
  gamma-Oxalocrotonate => 2-Hydroxy-2,4-pentadienoate. gamma-Oxalocrotonate <=> 2-Hydroxy-2,4-pentadienoate + CO2 (R02602, EC 4.1.1.77). Catalysed by 2-oxo-3-hexenedioate decarboxylase: STAUR_2722.
  2-Hydroxy-5-methyl-cis,cis-muconic semialdehyde => 2-Hydroxy-5-methyl-cis,cis-muconate. 2-Hydroxy-5-methyl-cis,cis-muconic semialdehyde + NAD+ + H2O <=> 2-Hydroxy-5-methyl-cis,cis-muconate + NADH + H+ (R05353, EC 1.2.1.85). Catalysed by aminomuconate-semialdehyde/2-hydroxymuconate-6-semialdehyde dehydrogenase: STAUR_2723.
  2-Oxo-5-methyl-cis-muconate => 2-Hydroxy-cis-hex-2,4-dienoate. 2-Oxo-5-methyl-cis-muconate <=> 2-Hydroxy-cis-hex-2,4-dienoate + CO2 (R05374, EC 4.1.1.77). Catalysed by 2-oxo-3-hexenedioate decarboxylase: STAUR_2722.
  trans-Cinnamate => cis-3-(3-Carboxyethenyl)-3,5-cyclohexadiene-1,2-diol. trans-Cinnamate + Oxygen + NADH + H+ <=> cis-3-(3-Carboxyethenyl)-3,5-cyclohexadiene-1,2-diol + NAD+ (R06783, EC 1.14.12.19). Catalysed by 3-phenylpropionate/trans-cinnamate dioxygenase ferredoxin component: STAUR_3513.
  trans-3-Hydroxycinnamate => trans-2,3-Dihydroxycinnamate. trans-3-Hydroxycinnamate + Oxygen + NADH + H+ <=> trans-2,3-Dihydroxycinnamate + H2O + NAD+ (R06787, EC 1.14.13.127). Catalysed by 3-(3-hydroxy-phenyl)propionate hydroxylase: STAUR_0075.
  2-Oxo-2,3-dihydrofuran-5-acetate => 3-Oxoadipate. 2-Oxo-2,3-dihydrofuran-5-acetate + H2O <=> 3-Oxoadipate (R02991, EC 3.1.1.24). Catalysed by 3-oxoadipate enol-lactonase: STAUR_6130; 3-oxoadipate enol-lactonase / 4-carboxymuconolactone decarboxylase: pcaCD (STAUR_1335).
  3,4-Dihydroxybenzoate => 3-Carboxy-cis,cis-muconate. 3,4-Dihydroxybenzoate + Oxygen <=> 3-Carboxy-cis,cis-muconate (R01631, EC 1.13.11.3). Catalysed by protocatechuate 3,4-dioxygenase, alpha subunit: pcaG (STAUR_1337); protocatechuate 3,4-dioxygenase, beta subunit: STAUR_1338.
  3-Carboxy-cis,cis-muconate => 2-Carboxy-2,5-dihydro-5-oxofuran-2-acetate. 2-Carboxy-2,5-dihydro-5-oxofuran-2-acetate <=> 3-Carboxy-cis,cis-muconate (R03307, EC 5.5.1.2). Catalysed by 3-carboxy-cis,cis-muconate cycloisomerase: pcaB (STAUR_1336).
  2-Carboxy-2,5-dihydro-5-oxofuran-2-acetate => 2-Oxo-2,3-dihydrofuran-5-acetate. 2-Carboxy-2,5-dihydro-5-oxofuran-2-acetate <=> 2-Oxo-2,3-dihydrofuran-5-acetate + CO2 (R03470, EC 4.1.1.44). Catalysed by 3-oxoadipate enol-lactonase / 4-carboxymuconolactone decarboxylase: pcaCD.
  4-Hydroxybenzoate => 3,4-Dihydroxybenzoate. 4-Hydroxybenzoate + Oxygen + NADPH + H+ <=> 3,4-Dihydroxybenzoate + NADP+ + H2O (R01298, EC 1.14.13.2). Catalysed by p-hydroxybenzoate 3-monooxygenase: pobA (STAUR_1333).
  4-Hydroxybenzoate => 4-Hydroxybenzoyl-CoA. ATP + 4-Hydroxybenzoate + CoA <=> AMP + Diphosphate + 4-Hydroxybenzoyl-CoA (R01300, EC 6.2.1.27). Catalysed by 4-hydroxybenzoate-CoA ligase: STAUR_3224.
  3-(3-Hydroxyphenyl)propanoic acid => 3-(2,3-Dihydroxyphenyl)propanoate. 3-(3-Hydroxyphenyl)propanoic acid + Oxygen + NADH + H+ <=> 3-(2,3-Dihydroxyphenyl)propanoate + H2O + NAD+ (R06786, EC 1.14.13.127). Catalysed by 3-(3-hydroxy-phenyl)propionate hydroxylase: STAUR_0075.
  Phenylpropanoate => cis-3-(Carboxy-ethyl)-3,5-cyclo-hexadiene-1,2-diol. Phenylpropanoate + Oxygen + NADH + H+ <=> cis-3-(Carboxy-ethyl)-3,5-cyclo-hexadiene-1,2-diol + NAD+ (R06782, EC 1.14.12.19). Catalysed by 3-phenylpropionate/trans-cinnamate dioxygenase ferredoxin component: STAUR_3513.
  1-Hydroxymethylnaphthalene => 1-Naphthaldehyde. 1-Hydroxymethylnaphthalene + NAD+ <=> 1-Naphthaldehyde + NADH + H+ (R06917, EC 1.1.1.1). Catalysed by S-(hydroxymethyl)glutathione dehydrogenase / alcohol dehydrogenase: STAUR_5860; alcohol dehydrogenase, propanol-preferring: STAUR_2126.
  (2-Naphthyl)methanol => 2-Naphthaldehyde. (2-Naphthyl)methanol + NAD+ <=> 2-Naphthaldehyde + NADH + H+ (R06927, EC 1.1.1.1). Catalysed by S-(hydroxymethyl)glutathione dehydrogenase / alcohol dehydrogenase: STAUR_5860; alcohol dehydrogenase, propanol-preferring: STAUR_2126.
